# Cardiolipin Biosynthesis CL(20:0/20:1(11Z)/20:4(5Z,8Z,11Z,14Z)/20:4(8Z,11Z,14Z,17Z)) (SMP0099947, PW100970)

Organism: Drosophila melanogaster
Category: Metabolite Pathway / Metabolic

## Summary
Cardiolipin (CL) is an important component of the inner mitochondrial membrane where it constitutes about 20% of the total lipid composition. It is essential for the optimal function of numerous enzymes that are involved in mitochondrial energy metabolism (Wikipedia). Cardiolipin biosynthesis occurs mainly in the mitochondria, but there also exists an alternative synthesis route for CDP-diacylglycerol that takes place in the endoplasmic reticulum. This second route may supplement this pathway. All membrane-localized enzymes are coloured dark green in the image. First, dihydroxyacetone phosphate (or glycerone phosphate) from glycolysis is used by the cytosolic enzyme glycerol-3-phosphate dehydrogenase [NAD(+)] to synthesize sn-glycerol 3-phosphate. Second, the mitochondrial outer membrane enzyme glycerol-3-phosphate acyltransferase esterifies an acyl-group to the sn-1 position of sn-glycerol 3-phosphate to form 1-acyl-sn-glycerol 3-phosphate (lysophosphatidic acid or LPA). Third, the enzyme 1-acyl-sn-glycerol-3-phosphate acyltransferase converts LPA into phosphatidic acid (PA or 1,2-diacyl-sn-glycerol 3-phosphate) by esterifying an acyl-group to the sn-2 position of the glycerol backbone. PA is then transferred to the inner mitochondrial membrane to continue cardiolipin synthesis. Fourth, magnesium-dependent phosphatidate cytidylyltransferase catalyzes the conversion of PA into CDP-diacylglycerol. Fifth, CDP-diacylglycerol--glycerol-3-phosphate 3-phosphatidyltransferase synthesizes phosphatidylglycerophosphate (PGP). Sixth, phosphatidylglycerophosphatase and protein-tyrosine phosphatase dephosphorylates PGP to form phosphatidylglycerol (PG). Last, cardiolipin synthase catalyzes the synthesis of cardiolipin by transferring a phosphatidyl group from a second CDP-diacylglycerol to PG. It requires a divalent metal cation cofactor.

## Proteins
Phosphatidate cytidylyltransferase (CdsA-RA, B6IDT4); BcDNA.GH07066 (mino, Q9Y137); 1-acyl-sn-glycerol-3-phosphate acyltransferase (Agpat1, Q9VYJ4); Glycerol-3-phosphate dehydrogenase [NAD(+)], cytoplasmic (Gpdh, Q9VML0); CDP-diacylglycerol--glycerol-3-phosphate 3-phosphatidyltransferase (PL D, Q9VE36); Phosphatidylglycerophosphatase and protein-tyrosine phosphatase 1 (PTPMT1, Q9VCI6); Probable cardiolipin synthase (CMP-forming) (CLS, Q9VBN4)

## Metabolites
CDP-DG(20:0/20:1(11Z)); CDP-DG(20:4(5Z,8Z,11Z,14Z)/20:4(8Z,11Z,14Z,17Z)); CL(20:0/20:1(11Z)/20:4(5Z,8Z,11Z,14Z)/20:4(8Z,11Z,14Z,17Z)); Coenzyme A; Cytidine monophosphate; Cytidine triphosphate; Dihydroxyacetone phosphate; Eicosanoyl-CoA; Glycerol 3-phosphate; Gondoyl-CoA; Hydrogen Ion; LPA(20:0/0:0); NAD; NADH; PA(20:0/20:1(11Z)); PG(20:0/20:1(11Z)); PGP(20:0/20:1(11Z)); Phosphate; Pyrophosphate; Water

## Steps
1. NADH + Dihydroxyacetone phosphate + Hydrogen Ion => NAD + Glycerol 3-phosphate; enzyme: Glycerol-3-phosphate dehydrogenase [NAD(+)], cytoplasmic (Gpdh)
2. Eicosanoyl-CoA + Glycerol 3-phosphate => Coenzyme A + LPA(20:0/0:0); enzyme: BcDNA.GH07066 (mino)
3. LPA(20:0/0:0) + Gondoyl-CoA => Coenzyme A + PA(20:0/20:1(11Z)); enzyme: 1-acyl-sn-glycerol-3-phosphate acyltransferase (Agpat1)
4. Transport: PA(20:0/20:1(11Z)) [Mitochondrial Outer Membrane] => PA(20:0/20:1(11Z)) [Mitochondrial Inner Membrane]
5. PA(20:0/20:1(11Z)) + Cytidine triphosphate => CDP-DG(20:0/20:1(11Z)) + Pyrophosphate; enzyme: Phosphatidate cytidylyltransferase (CdsA-RA); EC 2.7.7.41
6. CDP-DG(20:0/20:1(11Z)) + Glycerol 3-phosphate => Cytidine monophosphate + PGP(20:0/20:1(11Z)); enzyme: CDP-diacylglycerol--glycerol-3-phosphate 3-phosphatidyltransferase (PL D); EC 2.7.8.5
7. Water + PGP(20:0/20:1(11Z)) => PG(20:0/20:1(11Z)) + Phosphate; enzyme: Phosphatidylglycerophosphatase and protein-tyrosine phosphatase 1 (PTPMT1)
8. PG(20:0/20:1(11Z)) + CDP-DG(20:4(5Z,8Z,11Z,14Z)/20:4(8Z,11Z,14Z,17Z)) => Cytidine monophosphate + CL(20:0/20:1(11Z)/20:4(5Z,8Z,11Z,14Z)/20:4(8Z,11Z,14Z,17Z)); enzyme: Probable cardiolipin synthase (CMP-forming) (CLS)

## Linked pathways
Glycolysis via Dihydroxyacetone phosphate

## References
PMID 21676256, PMID 22409430, PMID 21985965, PMID 10731132, PMID 12537568, PMID 12537572